UTP and CTP dephosphorylation II in an organism or community that the file does not name
Subsystem of MGYG000318321.gff (ParkinsonLab/ChickenGIT_modeling), a genome-scale metabolic model of an organism or community that the file does not name. It holds 3 reactions and 7 genes.

reaction | equation | compartment | EC | gene rule | PMID
rxn00062_c0: ATP phosphohydrolase (protein-secreting) | H2O + ATP => H+ + ADP + Phosphate | cytosol | 7.1.2.2, 3.6.3.14 | ((MGYG000318321_1_203537_201795 or MGYG000318321_4_95279_96754) and MGYG000318321_4_97659_99029) or MGYG000318321_11_47689_46169 or MGYG000318321_19_15358_13706 or MGYG000318321_6_45651_44914 | -
rxn00410_c0: UTP:ammonia ligase(ADP-forming) | ATP + NH3 + UTP => 2 H+ + ADP + Phosphate + CTP | cytosol | 6.3.4.2 | MGYG000318321_2_57166_58764 | -
rxn00412_c0: UTP:L-glutamine amido-ligase (ADP-forming) | H2O + ATP + L-Glutamine + UTP => 2 H+ + ADP + Phosphate + L-Glutamate + CTP | cytosol | 6.3.4.2 | MGYG000318321_2_57166_58764 | -

Genes: MGYG000318321_1_203537_201795, MGYG000318321_4_95279_96754, MGYG000318321_4_97659_99029, MGYG000318321_11_47689_46169, MGYG000318321_19_15358_13706, MGYG000318321_6_45651_44914, MGYG000318321_2_57166_58764